Taurine and hypotaurine metabolism in Klebsiella aerogenes KCTC 2190
Subsystem of Enterobacter_aerogenes_KCTC_2190_SEED_model (auz107/DS_Lab), a genome-scale metabolic model of Klebsiella aerogenes KCTC 2190. It holds 3 reactions and 4 genes.
The model file names no subsystems; reactions are grouped by the subsystem or pathway that their identifiers have in BiGG, VMH, KEGG or MetaCyc, so a group may be only a fragment of its pathway.

1. ATP:acetate phosphotransferase (rxn00225_c0), EC 2.7.2.1
   H+ + ATP + Acetate <-> Acetylphosphate + ADP  (cytosol_0)
   Genes: kb|g.55.peg.4340 or kb|g.55.peg.3021

2. Acetyl-CoA:orthophosphate acetyltransferase (rxn00173_c0), EC 2.3.1.8
   H+ + Phosphate + Acetyl-CoA <-> Acetylphosphate + CoA  (cytosol_0)
   Genes: kb|g.55.peg.4675

3. Taurine, 2-oxoglutarate:O2 oxidoreductase (sulfite-forming) (rxn03630_c0), EC 1.14.11.17
   Taurine + 2-Oxoglutarate + O2 -> Succinate + CO2 + Aminoacetaldehyde + Sulfite  (cytosol_0)
   Genes: kb|g.55.peg.1637